Cardiolipin Biosynthesis CL(8:0/i-12:0/17:0/i-20:0) (SMP0428694)

Organism: Mus musculus
Category: Metabolite Pathway / Metabolic

Description:
Cardiolipin (CL) is an important component of the inner mitochondrial membrane where it constitutes about 20% of the total lipid composition. It is essential for the optimal function of numerous enzymes that are involved in mitochondrial energy metabolism (Wikipedia). Cardiolipin biosynthesis occurs mainly in the mitochondria, but there also exists an alternative synthesis route for CDP-diacylglycerol that takes place in the endoplasmic reticulum. This second route may supplement this pathway. All membrane-localized enzymes are coloured dark green in the image. First, dihydroxyacetone phosphate (or glycerone phosphate) from glycolysis is used by the cytosolic enzyme glycerol-3-phosphate dehydrogenase [NAD(+)] to synthesize sn-glycerol 3-phosphate. Second, the mitochondrial outer membrane enzyme glycerol-3-phosphate acyltransferase esterifies an acyl-group to the sn-1 position of sn-glycerol 3-phosphate to form 1-acyl-sn-glycerol 3-phosphate (lysophosphatidic acid or LPA). Third, the enzyme 1-acyl-sn-glycerol-3-phosphate acyltransferase converts LPA into phosphatidic acid (PA or 1,2-diacyl-sn-glycerol 3-phosphate) by esterifying an acyl-group to the sn-2 position of the glycerol backbone. PA is then transferred to the inner mitochondrial membrane to continue cardiolipin synthesis. Fourth, magnesium-dependent phosphatidate cytidylyltransferase catalyzes the conversion of PA into CDP-diacylglycerol. Fifth, CDP-diacylglycerol--glycerol-3-phosphate 3-phosphatidyltransferase synthesizes phosphatidylglycerophosphate (PGP). Sixth, phosphatidylglycerophosphatase and protein-tyrosine phosphatase dephosphorylates PGP to form phosphatidylglycerol (PG). Last, cardiolipin synthase catalyzes the synthesis of cardiolipin by transferring a phosphatidyl group from a second CDP-diacylglycerol to PG. It requires a divalent metal cation cofactor.

Reactions among these elements:
1. Dihydroxyacetone phosphate + NADH => Glycerol 3-phosphate + NAD; catalysed by Glycerol-3-phosphate dehydrogenase [NAD(+)], cytoplasmic (Gpd1)
2. Octanoyl-CoA + Glycerol 3-phosphate => Coenzyme A + LysoPA(8:0/0:0); catalysed by Glycerol-3-phosphate acyltransferase (Gpam)
3. LysoPA(8:0/0:0) + Isododecanoyl-CoA => Coenzyme A + PA(8:0/i-12:0); catalysed by 1-Acyl-sn-glycerol-3-phosphate acyltransferase epsilon

Proteins:
Glycerol-3-phosphate dehydrogenase [NAD(+)], cytoplasmic (Gpd1, P13707); Glycerol-3-phosphate dehydrogenase [NAD(+)], cytoplasmic (Gpd1, Q5DTS5); 1-Acyl-sn-glycerol-3-phosphate acyltransferase epsilon (Agpat5, Q9D1E8); 1-acyl-sn-glycerol-3-phosphate acyltransferase epsilon (Agpat5, Q8CGN6); Phosphatidate cytidylyltransferase 2 (Cds2, Q99L43); Phosphatidate cytidylyltransferase 2 (Cds2, Q6NSU1); CDP-diacylglycerol--glycerol-3-phosphate 3-phosphatidyltransferase, mitochondrial (Pgs1, Q8BHF7); CDP-diacylglycerol--glycerol-3-phosphate 3-phosphatidyltransferase, mitochondrial (Pgs1, Q8R4R7); Phosphatidylglycerophosphatase and protein-tyrosine phosphatase 1 (Ptpmt1, Q66GT5); Phosphatidylglycerophosphatase and protein-tyrosine phosphatase 1 (Ptpmt1, Q9D622); Glycerol-3-phosphate acyltransferase; Cardiolipin synthase

Genes in the diagram:
Gpam, Crls1

Metabolites:
Coenzyme A; Cytidine monophosphate; Cytidine triphosphate; Dihydroxyacetone phosphate; Glycerol 3-phosphate; Hydrogen Ion; Isododecanoyl-CoA; LysoPA(8:0/0:0); NAD; NADH; Octanoyl-CoA; PA(8:0/i-12:0); PG(16:0/16:0); Phosphate; Pyrophosphate; Water

References:
PMID 3027100, PMID 3755721, PMID 3015943, PMID 1721057, PMID 16682971, PMID 16141072